One subsystem of iIS312_20260219_3985 (ranaabarghout/kinGEMs), a genome-scale metabolic model of an organism or community that the file does not name: 3 reactions and 3 genes.
The model file names no subsystems; reactions are grouped by the subsystem or pathway that their identifiers have in BiGG, VMH, KEGG or MetaCyc, so a group may be only a fragment of its pathway.

1. Glycine C-acetyltransferase, EC 2.3.1.29, 2.3.1.37
   Acetyl-CoA + Glycine → L-2-Amino-3-oxobutanoate + CoA  (mitochondria)
   Genes: TCDM_09537

2. L-threonine 3-dehydrogenase, mitochondrial, EC 1.1.1.103
   NAD+ + L-Threonine → L-2-Amino-3-oxobutanoate + H+ + NADH  (mitochondria)
   Genes: TCDM_01461

3. Glycine-cleavage complex, EC 1.4.4.2
   Glycine + H+ + Lipoylprotein → S Aminomethyldihydrolipoylprotein + CO2  (cytosol)
   Genes: TCDM_10005

Subsystem: Glycine, serine and threonine metabolism